# Carbon metabolism - Pseudodesulfovibrio piezophilus
KEGG pathway dpi01200
Organism: Pseudodesulfovibrio piezophilus (Prokaryotes > Bacteria > Thermodesulfobacteriota > Pseudodesulfovibrio)
Genes are placed on KEGG's reference pathway by orthology. The organism may not use every step.
Class: Pathway map

Pentose phosphate pathway (Pentose phosphate cycle) (module M00004, complete in this genome)
Step 1: beta-D-Glucose 6-phosphate => D-Glucono-1,5-lactone 6-phosphate. beta-D-Glucose 6-phosphate + NADP+ <=> D-Glucono-1,5-lactone 6-phosphate + NADPH + H+ (R02736, EC 1.1.1.363, 1.1.1.49). Catalysed by glucose-6-phosphate 1-dehydrogenase: zwf (BN4_11755). Alternatively: beta-D-Glucose 6-phosphate + NAD+ <=> D-Glucono-1,5-lactone 6-phosphate + NADH + H+ (R10907, EC 1.1.1.363). Catalysed by glucose-6-phosphate 1-dehydrogenase: zwf.
Step 2: D-Glucono-1,5-lactone 6-phosphate => 6-Phospho-D-gluconate. D-Glucono-1,5-lactone 6-phosphate + H2O <=> 6-Phospho-D-gluconate (R02035, EC 3.1.1.31). Catalysed by 6-phosphogluconolactonase: BN4_11756.
Step 3: 6-Phospho-D-gluconate => D-Ribulose 5-phosphate. 6-Phospho-D-gluconate + NADP+ <=> D-Ribulose 5-phosphate + CO2 + NADPH + H+ (R01528, EC 1.1.1.44). Catalysed by 6-phosphogluconate dehydrogenase: yqeC (BN4_11754). Alternatively: 6-Phospho-D-gluconate + NAD+ <=> D-Ribulose 5-phosphate + CO2 + NADH + H+ (R10221, EC 1.1.1.343). Catalysed by 6-phosphogluconate dehydrogenase: yqeC.
Step 4: D-Ribulose 5-phosphate <=> D-Xylulose 5-phosphate (R01529, EC 5.1.3.1). Catalysed by ribulose-phosphate 3-epimerase: rpe (BN4_20512).
Step 5: From the product of step 3: D-Ribulose 5-phosphate <=> D-Ribose 5-phosphate. D-Ribose 5-phosphate <=> D-Ribulose 5-phosphate (R01056, EC 5.3.1.6). Catalysed by ribose 5-phosphate isomerase B: rpiB (BN4_12510).
Step 6: D-Ribose 5-phosphate + D-Xylulose 5-phosphate <=> Sedoheptulose 7-phosphate + D-Glyceraldehyde 3-phosphate. Sedoheptulose 7-phosphate + D-Glyceraldehyde 3-phosphate <=> D-Ribose 5-phosphate + D-Xylulose 5-phosphate (R01641, EC 2.2.1.1). Catalysed by transketolase: tkt (BN4_12509).
Step 7: Sedoheptulose 7-phosphate + D-Glyceraldehyde 3-phosphate <=> D-Erythrose 4-phosphate + D-Fructose 6-phosphate (R08575, EC 2.2.1.2). Catalysed by transaldolase: tal (BN4_11709).
Step 8: D-Erythrose 4-phosphate + D-Xylulose 5-phosphate <=> D-Fructose 6-phosphate + D-Glyceraldehyde 3-phosphate. D-Fructose 6-phosphate + D-Glyceraldehyde 3-phosphate <=> D-Erythrose 4-phosphate + D-Xylulose 5-phosphate (R01067, EC 2.2.1.1). Catalysed by transketolase: tkt.
Step 9: D-Fructose 6-phosphate <=> alpha-D-Glucose 6-phosphate. alpha-D-Glucose 6-phosphate <=> D-Fructose 6-phosphate (R13199, EC 5.3.1.9). Catalysed by glucose-6-phosphate isomerase: BN4_11922.
Step 10: alpha-D-Glucose 6-phosphate <=> beta-D-Glucose 6-phosphate (R02739, EC 5.3.1.9). Catalysed by glucose-6-phosphate isomerase: BN4_11922.

Glycolysis (Embden-Meyerhof pathway), glucose => pyruvate (module M00001, complete in this genome)
Step 1: alpha-D-Glucose => alpha-D-Glucose 6-phosphate. ATP + alpha-D-Glucose <=> ADP + alpha-D-Glucose 6-phosphate (R01786, EC 2.7.1.2). Catalysed by glucokinase: BN4_10227.
Step 2: alpha-D-Glucose 6-phosphate <=> D-Fructose 6-phosphate. Reaction R13199 (BN4_11922), as in step 9 of module M00004.
Step 3: D-Fructose 6-phosphate => D-Fructose 1,6-bisphosphate. ATP + D-Fructose 6-phosphate <=> ADP + D-Fructose 1,6-bisphosphate (R00756, EC 2.7.1.11). Catalysed by 6-phosphofructokinase 1: PFK (BN4_11887), PFK (BN4_12219).
Step 4: D-Fructose 1,6-bisphosphate <=> Glycerone phosphate + D-Glyceraldehyde 3-phosphate (R01068, EC 4.1.2.13). Catalysed by fructose-bisphosphate aldolase, class II: BN4_12742; fructose-bisphosphate aldolase, class I: BN4_12355; fructose-bisphosphate aldolase / 2-amino-3,7-dideoxy-D-threo-hept-6-ulosonate synthase: BN4_10049, BN4_11436.
Step 5: Glycerone phosphate <=> D-Glyceraldehyde 3-phosphate. D-Glyceraldehyde 3-phosphate <=> Glycerone phosphate (R01015, EC 5.3.1.1). Catalysed by triosephosphate isomerase (TIM): tpiA (BN4_10448).
Step 6: D-Glyceraldehyde 3-phosphate <=> 3-Phospho-D-glyceroyl phosphate. D-Glyceraldehyde 3-phosphate + Orthophosphate + NAD+ <=> 3-Phospho-D-glyceroyl phosphate + NADH + H+ (R01061, EC 1.2.1.12). Catalysed by glyceraldehyde 3-phosphate dehydrogenase (phosphorylating): gap (BN4_10486).
Step 7: 3-Phospho-D-glyceroyl phosphate <=> 3-Phospho-D-glycerate. ATP + 3-Phospho-D-glycerate <=> ADP + 3-Phospho-D-glyceroyl phosphate (R01512, EC 2.7.2.3). Catalysed by phosphoglycerate kinase: pgk (BN4_10447).
Step 8: 3-Phospho-D-glycerate <=> 2-Phospho-D-glycerate. 2-Phospho-D-glycerate <=> 3-Phospho-D-glycerate (R01518, EC 5.4.2.11, 5.4.2.12). Catalysed by 2,3-bisphosphoglycerate-dependent phosphoglycerate mutase: gpmA (BN4_10103); 2,3-bisphosphoglycerate-independent phosphoglycerate mutase: gpmI (BN4_10347); 2,3-bisphosphoglycerate-independent phosphoglycerate mutase: apgM (BN4_10242), BN4_20389.
Step 9: 2-Phospho-D-glycerate <=> Phosphoenolpyruvate. 2-Phospho-D-glycerate <=> Phosphoenolpyruvate + H2O (R00658, EC 4.2.1.11). Catalysed by enolase 1/2/3: eno (BN4_11819).
Step 10: Phosphoenolpyruvate => Pyruvate. ATP + Pyruvate <=> ADP + Phosphoenolpyruvate (R00200, EC 2.7.1.40). Catalysed by pyruvate kinase: pyk (BN4_11590).

Glycine cleavage system (module M00621, complete in this genome)
Step 1: Glycine + Lipoylprotein <=> [Protein]-S8-aminomethyldihydrolipoyllysine + CO2 (R03425, EC 1.4.4.2). Catalysed by glycine cleavage system P protein (glycine dehydrogenase) subunit 1: gcvPA (BN4_10785); glycine cleavage system P protein (glycine dehydrogenase) subunit 2: gcvPB (BN4_10786).
Step 2: [Protein]-S8-aminomethyldihydrolipoyllysine + Tetrahydrofolate <=> Dihydrolipoylprotein + 5,10-Methylenetetrahydrofolate + Ammonia (R04125, EC 2.1.2.10). Catalysed by glycine cleavage system T protein (aminomethyltransferase): BN4_10443.
Step 3: Dihydrolipoylprotein => Lipoylprotein. Dihydrolipoylprotein + NAD+ <=> Lipoylprotein + NADH + H+ (R03815, EC 1.8.1.4). Catalysed by dihydrolipoyl dehydrogenase: BN4_10787.
Step 4: From the substrate of step 2: Glycine + Tetrahydrofolate => Ammonia + 5,10-Methylenetetrahydrofolate. Glycine + Tetrahydrofolate + NAD+ <=> 5,10-Methylenetetrahydrofolate + Ammonia + CO2 + NADH + H+ (R01221, EC 1.4.1.27). Catalysed by glycine cleavage system P protein (glycine dehydrogenase) subunit 1: gcvPA; glycine cleavage system P protein (glycine dehydrogenase) subunit 2: gcvPB; dihydrolipoyl dehydrogenase: BN4_10787; glycine cleavage system T protein (aminomethyltransferase): BN4_10443; glycine cleavage system H protein: gcvH (BN4_10784).

Citrate cycle, first carbon oxidation, oxaloacetate => 2-oxoglutarate (module M00010, complete in this genome)
Step 1: Oxaloacetate + Acetyl-CoA <=> Citrate. Citrate + CoA <=> Acetyl-CoA + H2O + Oxaloacetate (R00351, EC 2.3.3.1). Catalysed by citrate synthase: gltA (BN4_20216).
Step 2: Citrate => Isocitrate. Citrate <=> cis-Aconitate + H2O (R01325, EC 4.2.1.3). Catalysed by aconitate hydratase A / 2-methylisocitrate dehydratase: BN4_11851. Then: Isocitrate <=> cis-Aconitate + H2O (R01900, EC 4.2.1.3). Catalysed by aconitate hydratase A / 2-methylisocitrate dehydratase: BN4_11851. Alternatively: Citrate <=> Isocitrate (R01324, EC 4.2.1.3). Catalysed by aconitate hydratase A / 2-methylisocitrate dehydratase: BN4_11851.
Step 3: Isocitrate => 2-Oxoglutarate. Isocitrate + NADP+ <=> Oxalosuccinate + NADPH + H+ (R01899, EC 1.1.1.42). Catalysed by isocitrate dehydrogenase: icd (BN4_11407). Then: Oxalosuccinate <=> 2-Oxoglutarate + CO2 (R00268, EC 1.1.1.42). Catalysed by isocitrate dehydrogenase: icd. Alternatively: Isocitrate + NADP+ <=> 2-Oxoglutarate + CO2 + NADPH + H+ (R00267, EC 1.1.1.42). Catalysed by isocitrate dehydrogenase: icd.

Pyruvate oxidation, pyruvate => acetyl-CoA (module M00307, complete in this genome)
Step 1: Pyruvate + Thiamin diphosphate => 2-(alpha-Hydroxyethyl)thiamine diphosphate. Reaction R00014. No gene is listed for this step.
Step 2: 2-(alpha-Hydroxyethyl)thiamine diphosphate + Enzyme N6-(lipoyl)lysine => [Dihydrolipoyllysine-residue acetyltransferase] S-acetyldihydrolipoyllysine + Thiamin diphosphate. Reaction R03270. No gene is listed for this step.
Step 3: [Dihydrolipoyllysine-residue acetyltransferase] S-acetyldihydrolipoyllysine => Acetyl-CoA + Enzyme N6-(dihydrolipoyl)lysine. Acetyl-CoA + Enzyme N6-(dihydrolipoyl)lysine <=> CoA + [Dihydrolipoyllysine-residue acetyltransferase] S-acetyldihydrolipoyllysine (R02569, EC 2.3.1.12). Catalysed by pyruvate dehydrogenase E2 component (dihydrolipoyllysine-residue acetyltransferase): pdhC (BN4_20348).
- Alternative to steps 1-3: Pyruvate => Acetyl-CoA. Pyruvate + CoA + NAD+ <=> Acetyl-CoA + CO2 + NADH + H+ (R00209, EC 1.2.1.104). Catalysed by dihydrolipoyl dehydrogenase: BN4_10787; pyruvate dehydrogenase E2 component (dihydrolipoyllysine-residue acetyltransferase): pdhC. Alternatively: 2 Reduced ferredoxin + Acetyl-CoA + CO2 + 2 H+ <=> 2 Oxidized ferredoxin + Pyruvate + CoA (R01196, EC 1.2.7.1, 1.2.7.11). Catalysed by 2-oxoglutarate/2-oxoacid ferredoxin oxidoreductase subunit alpha: BN4_10251, korA (BN4_10604), vorB (BN4_12204); 2-oxoglutarate/2-oxoacid ferredoxin oxidoreductase subunit beta: BN4_10252, korB (BN4_10603), BN4_12203; pyruvate-ferredoxin/flavodoxin oxidoreductase: nifJ (BN4_10594), nifJ (BN4_20322). Alternatively: Pyruvate + CoA + Oxidized flavodoxin <=> Acetyl-CoA + CO2 + Reduced flavodoxin (R10866, EC 1.2.8.1). Catalysed by pyruvate-ferredoxin/flavodoxin oxidoreductase: nifJ.
Step 4: Enzyme N6-(dihydrolipoyl)lysine => Enzyme N6-(lipoyl)lysine. Enzyme N6-(dihydrolipoyl)lysine + NAD+ <=> Enzyme N6-(lipoyl)lysine + NADH + H+ (R07618, EC 1.8.1.4). Catalysed by dihydrolipoyl dehydrogenase: BN4_10787.

Cysteine biosynthesis, serine => cysteine (module M00021, complete in this genome)
Step 1: L-Serine => O-Acetyl-L-serine. L-Serine + Acetyl-CoA <=> O-Acetyl-L-serine + CoA (R00586, EC 2.3.1.30). Catalysed by serine O-acetyltransferase: srpH (BN4_10395).
Step 2: O-Acetyl-L-serine + Hydrogen sulfide => L-Cysteine. O-Acetyl-L-serine + Hydrogen sulfide <=> L-Cysteine + Acetate (R00897, EC 2.5.1.47). Catalysed by cysteine synthase: cysK (BN4_10396), cysK (BN4_11230).

Phosphate acetyltransferase-acetate kinase pathway, acetyl-CoA => acetate (module M00579, complete in this genome)
Step 1: Acetyl-CoA <=> Acetyl phosphate. Acetyl-CoA + Orthophosphate <=> CoA + Acetyl phosphate (R00230, EC 2.3.1.8). Catalysed by phosphate acetyltransferase: pta (BN4_20326).
Step 2: Acetyl phosphate <=> Acetate. ATP + Acetate <=> ADP + Acetyl phosphate (R00315, EC 2.7.2.1). Catalysed by acetate kinase: ackA (BN4_10593), ackA (BN4_20327).

Reductive pentose phosphate cycle (Calvin cycle) (module M00165, partly present)
Step 1: CO2 + D-Ribulose 1,5-bisphosphate => 3-Phospho-D-glycerate. Reaction R00024. No gene is listed for this step.
Step 2: 3-Phospho-D-glycerate <=> 3-Phospho-D-glyceroyl phosphate. Reaction R01512 (pgk), as in step 7 of module M00001.
Step 3: 3-Phospho-D-glyceroyl phosphate <=> D-Glyceraldehyde 3-phosphate. Reaction R01061 (gap), as in step 6 of module M00001.
Step 4: D-Glyceraldehyde 3-phosphate <=> Glycerone phosphate. Reaction R01015 (tpiA), as in step 5 of module M00001.
Step 5: D-Glyceraldehyde 3-phosphate + Glycerone phosphate <=> D-Fructose 1,6-bisphosphate. Reaction R01068 (BN4_12742, BN4_12355, BN4_10049, BN4_11436), as in step 4 of module M00001.
Step 6: D-Fructose 1,6-bisphosphate => D-Fructose 6-phosphate. D-Fructose 1,6-bisphosphate + H2O <=> D-Fructose 6-phosphate + Orthophosphate (R00762, EC 3.1.3.11). Catalysed by fructose-1,6-bisphosphatase II: yggF (BN4_12508); fructose-1,6-bisphosphatase I: fbp (BN4_10317).
Step 7: D-Fructose 6-phosphate + D-Glyceraldehyde 3-phosphate <=> D-Erythrose 4-phosphate + D-Xylulose 5-phosphate. Reaction R01067 (tkt), as in step 8 of module M00004.
Step 8: D-Erythrose 4-phosphate + Glycerone phosphate => Sedoheptulose 1,7-bisphosphate. Sedoheptulose 1,7-bisphosphate <=> Glycerone phosphate + D-Erythrose 4-phosphate (R01829, EC 4.1.2.13). Catalysed by fructose-bisphosphate aldolase, class II: BN4_12742; fructose-bisphosphate aldolase, class I: BN4_12355.
Step 9: From the product of step 7: D-Erythrose 4-phosphate + D-Fructose 6-phosphate <=> Sedoheptulose 7-phosphate + D-Glyceraldehyde 3-phosphate. Reaction R08575 (tal), as in step 7 of module M00004.
Step 10: From the product of step 8: Sedoheptulose 1,7-bisphosphate => Sedoheptulose 7-phosphate. Reaction R01845. No gene is listed for this step.
Step 11: Sedoheptulose 7-phosphate + D-Glyceraldehyde 3-phosphate <=> D-Ribose 5-phosphate + D-Xylulose 5-phosphate. Reaction R01641 (tkt), as in step 6 of module M00004.
Step 12: D-Ribose 5-phosphate <=> D-Ribulose 5-phosphate. Reaction R01056 (rpiB), as in step 5 of module M00004.
Step 13: From the product of step 11: D-Xylulose 5-phosphate <=> D-Ribulose 5-phosphate. Reaction R01529 (rpe), as in step 4 of module M00004.
Step 14: D-Ribulose 5-phosphate => D-Ribulose 1,5-bisphosphate. Reaction R01523. No gene is listed for this step.

Reductive citrate cycle (Arnon-Buchanan cycle) (module M00173, partly present)
Step 1: Acetyl-CoA <=> Pyruvate. Reaction R01196 (BN4_10251, korA, vorB, BN4_10252, korB, BN4_12203, nifJ), as in the alternative to steps 1-3 of module M00307. Alternatively: Reaction R10866 (nifJ), as in the alternative to steps 1-3 of module M00307.
Step 2: Pyruvate => Phosphoenolpyruvate. ATP + Pyruvate + H2O <=> AMP + Phosphoenolpyruvate + Orthophosphate (R00199, EC 2.7.9.2). Catalysed by pyruvate, water dikinase: BN4_10420, BN4_10697, BN4_20024, BN4_20088.
Step 3: Phosphoenolpyruvate => Oxaloacetate. Reaction R00345. No gene is listed for this step.
- Alternative to steps 2-3: Pyruvate => Oxaloacetate. ATP + Pyruvate + HCO3- <=> ADP + Orthophosphate + Oxaloacetate (R00344, EC 6.4.1.1). Catalysed by pyruvate carboxylase: BN4_10419; pyruvate carboxylase subunit A: accC (BN4_10724).
Step 4: Oxaloacetate <=> (S)-Malate. Reaction R00342. No gene is listed for this step.
Step 5: (S)-Malate <=> Fumarate. (S)-Malate <=> Fumarate + H2O (R01082, EC 4.2.1.2). Catalysed by fumarate hydratase subunit alpha: BN4_10025, BN4_10583; fumarate hydratase subunit beta: BN4_10026, BN4_10584; fumarate hydratase, class II: fumC (BN4_12283).
Step 6: Fumarate <=> Succinate. Reaction R02164 or R00402. No gene is listed for this step.
Step 7: Succinate <=> Succinyl-CoA. ATP + Succinate + CoA <=> ADP + Orthophosphate + Succinyl-CoA (R00405, EC 6.2.1.5). Catalysed by succinyl-CoA synthetase alpha subunit: BN4_10415.
Step 8: Succinyl-CoA <=> 2-Oxoglutarate. 2 Reduced ferredoxin + Succinyl-CoA + CO2 + 2 H+ <=> 2 Oxidized ferredoxin + 2-Oxoglutarate + CoA (R01197, EC 1.2.7.11, 1.2.7.3). Catalysed by 2-oxoglutarate/2-oxoacid ferredoxin oxidoreductase subunit alpha: BN4_10251, korA, vorB; 2-oxoglutarate/2-oxoacid ferredoxin oxidoreductase subunit beta: BN4_10252, korB, BN4_12203; 2-oxoglutarate ferredoxin oxidoreductase subunit delta: BN4_10605, BN4_12205; 2-oxoglutarate ferredoxin oxidoreductase subunit gamma: korC (BN4_10602), BN4_12202.
Step 9: 2-Oxoglutarate <=> Isocitrate. Reaction R00267 (icd), as in step 3 of module M00010.
Step 10: Isocitrate => cis-Aconitate. Reaction R01900 (BN4_11851), as in step 2 of module M00010.
Step 11: cis-Aconitate => Citrate. Reaction R01325 (BN4_11851), as in step 2 of module M00010.
Step 12: Citrate => (3S)-Citryl-CoA. Reaction R01322. No gene is listed for this step.
Step 13: (3S)-Citryl-CoA => Oxaloacetate + Acetyl-CoA. Reaction R00354. No gene is listed for this step.

Serine biosynthesis, glycerate-3P => serine (module M00020, partly present)
Step 1: 3-Phospho-D-glycerate => 3-Phosphonooxypyruvate. 3-Phospho-D-glycerate + NAD+ <=> 3-Phosphonooxypyruvate + NADH + H+ (R01513, EC 1.1.1.95). Catalysed by D-3-phosphoglycerate dehydrogenase / 2-oxoglutarate reductase: BN4_12683.
Step 2: 3-Phosphonooxypyruvate => O-Phospho-L-serine. Reaction R04173. No gene is listed for this step.
Step 3: O-Phospho-L-serine => L-Serine. O-Phospho-L-serine + H2O <=> L-Serine + Orthophosphate (R00582, EC 3.1.3.3). Catalysed by phosphoserine phosphatase: serB (BN4_12445).

Further reactions
- Acetyl-CoA => Malonyl-CoA. ATP + Acetyl-CoA + HCO3- <=> ADP + Orthophosphate + Malonyl-CoA (R00742, EC 6.4.1.2). Catalysed by acetyl-CoA carboxylase, biotin carboxylase subunit: accC (BN4_10264); acetyl-CoA carboxylase carboxyl transferase subunit alpha: accA (BN4_10265), accA (BN4_10725).
- Hydrogen peroxide => Oxygen. 2 Hydrogen peroxide <=> Oxygen + 2 H2O (R00009, EC 1.11.1.6). Catalysed by catalase: kat (BN4_20033).
- Glycine => L-Serine. 5,10-Methylenetetrahydrofolate + Glycine + H2O <=> Tetrahydrofolate + L-Serine (R00945, EC 2.1.2.1). Catalysed by glycine hydroxymethyltransferase: glyA (BN4_11608).
- D-Glycerate => 2-Phospho-D-glycerate. D-Glycerate + ATP <=> 2-Phospho-D-glycerate + ADP (R08572, EC 2.7.1.165). Catalysed by glycerate 2-kinase: Glyctk (BN4_10930).
- CO2 <=> Formylmethanofuran. Formylmethanofuran + 2 Oxidized ferredoxin + H2O <=> Methanofuran + 2 Reduced ferredoxin + CO2 + 2 H+ (R03015, EC 1.2.7.12). Catalysed by formylmethanofuran dehydrogenase subunit E: BN4_12496, BN4_20156.
- Coenzyme M 7-mercaptoheptanoylthreonine-phosphate heterodisulfide => Coenzyme B + Coenzyme M. Coenzyme B + Coenzyme M + 2 Oxidized ferredoxin <=> Coenzyme M 7-mercaptoheptanoylthreonine-phosphate heterodisulfide + 2 Reduced ferredoxin + 2 H+ (R11931, EC 1.8.7.3). Catalysed by heterodisulfide reductase subunit A2: hdrA (BN4_11860); heterodisulfide reductase subunit B2: hdrB (BN4_11859); heterodisulfide reductase subunit C2: hdrC (BN4_11858).
- Coenzyme M 7-mercaptoheptanoylthreonine-phosphate heterodisulfide => Coenzyme B + Coenzyme M. Coenzyme B + Coenzyme M + 2 Coenzyme F420 + 2 Reduced ferredoxin + 2 H+ <=> Coenzyme M 7-mercaptoheptanoylthreonine-phosphate heterodisulfide + 2 Reduced coenzyme F420 + 2 Oxidized ferredoxin (R11928, EC 1.8.98.4). Catalysed by heterodisulfide reductase subunit A2: hdrA; heterodisulfide reductase subunit B2: hdrB; heterodisulfide reductase subunit C2: hdrC.
- Coenzyme M 7-mercaptoheptanoylthreonine-phosphate heterodisulfide => Coenzyme B + Coenzyme M. Coenzyme B + Coenzyme M + 2 Reduced ferredoxin + 2 H+ <=> Coenzyme M 7-mercaptoheptanoylthreonine-phosphate heterodisulfide + 2 Oxidized ferredoxin + 2 Hydrogen (R11943, EC 1.8.98.5). Catalysed by heterodisulfide reductase subunit A2: hdrA; heterodisulfide reductase subunit B2: hdrB; heterodisulfide reductase subunit C2: hdrC; F420-non-reducing hydrogenase iron-sulfur subunit: mvhD (BN4_11861).
- Coenzyme M 7-mercaptoheptanoylthreonine-phosphate heterodisulfide => Coenzyme B + Coenzyme M. Coenzyme B + Coenzyme M + 2 Reduced ferredoxin + 2 CO2 + 2 H+ <=> Coenzyme M 7-mercaptoheptanoylthreonine-phosphate heterodisulfide + 2 Oxidized ferredoxin + 2 Formate (R11944, EC 1.8.98.6). Catalysed by heterodisulfide reductase subunit A2: hdrA; heterodisulfide reductase subunit B2: hdrB; heterodisulfide reductase subunit C2: hdrC; F420-non-reducing hydrogenase iron-sulfur subunit: mvhD.
- Acetate => Acetyl-CoA. ATP + Acetate + CoA <=> AMP + Diphosphate + Acetyl-CoA (R00235, EC 6.2.1.1). Catalysed by acetyl-CoA synthetase: acsA (BN4_12054), acsA (BN4_12384), Acsm (BN4_12584).
- CO2 <=> CO. CO + H2O + 2 Oxidized ferredoxin <=> CO2 + 2 Reduced ferredoxin + 2 H+ (R07157, EC 1.2.7.4). Catalysed by anaerobic carbon-monoxide dehydrogenase iron sulfur subunit: cooF (BN4_20191); anaerobic carbon-monoxide dehydrogenase catalytic subunit: cooS (BN4_11760), cooS (BN4_20190).
- CO2 => Formate. Formate + NADP+ <=> CO2 + NADPH + H+ (R00134, EC 1.17.1.10). Catalysed by formate dehydrogenase (NADP+) beta subunit: BN4_10151, BN4_10592.
- 10-Formyltetrahydrofolate => 5,10-Methenyltetrahydrofolate. 5,10-Methenyltetrahydrofolate + H2O <=> 10-Formyltetrahydrofolate + H+ (R01655, EC 3.5.4.9). Catalysed by methylenetetrahydrofolate dehydrogenase (NADP+) / methenyltetrahydrofolate cyclohydrolase: folD (BN4_11818).
- 5,10-Methenyltetrahydrofolate => 5,10-Methylenetetrahydrofolate. 5,10-Methylenetetrahydrofolate + NADP+ <=> 5,10-Methenyltetrahydrofolate + NADPH (R01220, EC 1.5.1.5). Catalysed by methylenetetrahydrofolate dehydrogenase (NADP+) / methenyltetrahydrofolate cyclohydrolase: folD.
- 5,10-Methylenetetrahydrofolate => 5-Methyltetrahydrofolate. 5-Methyltetrahydrofolate + NAD+ <=> 5,10-Methylenetetrahydrofolate + NADH + H+ (R07168, EC 1.5.1.54). Catalysed by methylenetetrahydrofolate reductase (NADH): BN4_10121, BN4_12129.
- (S)-Malate <=> Pyruvate + CO2. (S)-Malate + NADP+ <=> Pyruvate + CO2 + NADPH + H+ (R00216, EC 1.1.1.40). Catalysed by malate dehydrogenase (oxaloacetate-decarboxylating)(NADP+): BN4_10585, BN4_11723.
- D-Ribose 5-phosphate <=> 5-Phospho-alpha-D-ribose 1-diphosphate. ATP + D-Ribose 5-phosphate <=> AMP + 5-Phospho-alpha-D-ribose 1-diphosphate (R01049, EC 2.7.6.1). Catalysed by ribose-phosphate pyrophosphokinase: prs (BN4_11077).
- (Z)-But-2-ene-1,2,3-tricarboxylate <=> (2S,3R)-3-Hydroxybutane-1,2,3-tricarboxylate. (2S,3R)-3-Hydroxybutane-1,2,3-tricarboxylate <=> (Z)-But-2-ene-1,2,3-tricarboxylate + H2O (R04425, EC 4.2.1.99). Catalysed by aconitate hydratase A / 2-methylisocitrate dehydratase: BN4_11851.
- (S)-Malate <=> Acetyl-CoA + Glyoxylate. (S)-Malate + CoA <=> Acetyl-CoA + H2O + Glyoxylate (R00472, EC 2.3.3.9). Catalysed by malate synthase: glcB (BN4_12433).
- D-Glyceraldehyde => D-Glycerate. D-Glyceraldehyde + H2O + Oxidized ferredoxin <=> D-Glycerate + H+ + Reduced ferredoxin (R08571, EC 1.2.7.5). Catalysed by aldehyde:ferredoxin oxidoreductase: BN4_10136, BN4_11866, BN4_12047, BN4_20263.
- 2-Oxoglutarate => Succinyl-CoA. 2-Oxoglutarate + CoA + NAD+ <=> Succinyl-CoA + CO2 + NADH + H+ (R08549, EC 1.2.1.105). Catalysed by dihydrolipoyl dehydrogenase: BN4_10787.
- alpha-D-Glucose 6-phosphate <=> beta-D-Fructose 6-phosphate (R02740, EC 5.3.1.9). Catalysed by glucose-6-phosphate isomerase: BN4_11922.
- L-Serine => Ammonia + Pyruvate. L-Serine <=> Pyruvate + Ammonia (R00220, EC 4.3.1.17). Catalysed by L-serine dehydratase: sdaA (BN4_10597).
- Formylmethanofuran => Formate. Formylmethanofuran + H2O <=> Formate + Methanofuran (R08060, EC 1.2.7.12). Catalysed by formylmethanofuran dehydrogenase subunit E: BN4_12496, BN4_20156.
- Formate => CO2. Formate + NAD+ <=> H+ + CO2 + NADH (R00519, EC 1.17.1.9). Catalysed by formate dehydrogenase major subunit: fdhA (BN4_11195), fdhA (BN4_12493), BN4_12494, BN4_20158, fdhA (BN4_20159); formate dehydrogenase iron-sulfur subunit: fdhB (BN4_11196), fdhB (BN4_12492), fdhB (BN4_20160).

Modules complete in this genome
- Cysteine biosynthesis, serine => cysteine (M00021)
- Citrate cycle, first carbon oxidation, oxaloacetate => 2-oxoglutarate (M00010)
- Glycolysis, core module involving three-carbon compounds (M00002)
- Pentose phosphate pathway (Pentose phosphate cycle) (M00004)
- PRPP biosynthesis, ribose-5P => PRPP (M00005)
- Pentose phosphate pathway, oxidative phase, glucose-6P => ribulose-5P (M00006)
- Glycolysis (Embden-Meyerhof pathway), glucose => pyruvate (M00001)
- Pentose phosphate pathway, non-oxidative phase, fructose-6P => ribose-5P (M00007)
- Glycine cleavage system (M00621)
- Phosphate acetyltransferase-acetate kinase pathway, acetyl-CoA => acetate (M00579)
- Pyruvate oxidation, pyruvate => acetyl-CoA (M00307)
